Path2Models BMID000000141133: Fatty acid degradation
Organism: Nitrosococcus halophilus (strain Nc4)
33 reactions and 17 genes.
The model assigns no subsystems; reactions are grouped by the KEGG pathway of their KEGG reaction, so a group may be only a fragment of its pathway. Arrows are two-way because the pipeline did not curate directions.

1. Palmitoyl-CoA:oxygen 2-oxidoreductase, EC 1.3.3.6, 1.3.8.7, 1.3.8.8, 1.3.8.9, 1.3.99.-, 1.3.99.13, 1.3.99.3
   H(+) + palmitoyl-CoA + FAD ⇌ H(+) + FADH2 + (E)-hexadec-2-enoyl-CoA  (intracellular)
   Genes: Nhal_2075

2. (S)-3-Hydroxyhexadecanoyl-CoA hydro-lyase, EC 4.2.1.17, 4.2.1.74
   H2O + (E)-hexadec-2-enoyl-CoA ⇌ (S)-3-hydroxypalmitoyl-CoA  (intracellular)
   Genes: Nhal_2077 or Nhal_2479

3. (S)-3-Hydroxyhexadecanoyl-CoA:NAD+ oxidoreductase, EC 1.1.1.211, 1.1.1.35
   H(+) + NADH(2-) + 3-oxopalmitoyl-CoA(4-) ⇌ NAD(+) + (S)-3-hydroxypalmitoyl-CoA  (intracellular)
   Genes: Nhal_2077 or Nhal_2479

4. (S)-3-Hydroxybutanoyl-CoA:NAD+ oxidoreductase, EC 1.1.1.157, 1.1.1.211, 1.1.1.35
   H(+) + NADH(2-) + acetoacetyl-CoA(4-) ⇌ (S)-3-hydroxybutanoyl-CoA(4-) + NAD(+)  (intracellular)
   Genes: Nhal_2077 or Nhal_2479

5. (S)-3-Hydroxybutanoyl-CoA hydro-lyase, EC 4.2.1.-, 4.2.1.116, 4.2.1.17, 4.2.1.55
   H2O + crotonoyl-CoA(4-) ⇌ (S)-3-hydroxybutanoyl-CoA(4-)  (intracellular)
   Genes: Nhal_2077 or Nhal_2479 or MetaCyc_GHH2_2536_MONOMER

6. (S)-3-Hydroxybutanoyl-CoA 3-epimerase, EC 5.1.2.3
   (R)-3-hydroxybutanoyl-CoA(4-) ⇌ (S)-3-hydroxybutanoyl-CoA(4-)  (intracellular)
   Genes: Nhal_2077 or Nhal_2479

7. (S)-hydroxyhexanoyl-CoA:NAD+ oxidoreductase, EC 1.1.1.211, 1.1.1.35
   H(+) + NADH(2-) + 3-oxohexanoyl-CoA ⇌ (S)-3-hydroxyhexanoyl-CoA + NAD(+)  (intracellular)
   Genes: Nhal_2077 or Nhal_2479

8. (S)-Hydroxyhexanoyl-CoA hydro-lyase, EC 4.2.1.-, 4.2.1.17, 4.2.1.74
   H2O + trans-hex-2-enoyl-CoA ⇌ (S)-3-hydroxyhexanoyl-CoA  (intracellular)
   Genes: Nhal_2077 or Nhal_2479

9. (S)-hydroxyoctanoyl-CoA:NAD+ oxidoreductase, EC 1.1.1.211, 1.1.1.35
   H(+) + NADH(2-) + 3-oxooctanoyl-CoA ⇌ (S)-3-hydroxyoctanoyl-CoA + NAD(+)  (intracellular)
   Genes: Nhal_2077 or Nhal_2479

10. (S)-Hydroxyoctanoyl-CoA hydro-lyase, EC 4.2.1.17, 4.2.1.74
   H2O + trans-oct-2-enoyl-CoA ⇌ (S)-3-hydroxyoctanoyl-CoA  (intracellular)
   Genes: Nhal_2077 or Nhal_2479

11. (S)-hydroxydecanoyl-CoA:NAD+ oxidoreductase, EC 1.1.1.211, 1.1.1.35
   H(+) + NADH(2-) + 3-oxodecanoyl-CoA ⇌ (S)-3-hydroxydecanoyl-CoA + NAD(+)  (intracellular)
   Genes: Nhal_2077 or Nhal_2479

12. (S)-Hydroxydecanoyl-CoA hydro-lyase, EC 4.2.1.17, 4.2.1.74
   H2O + trans-dec-2-enoyl-CoA ⇌ (S)-3-hydroxydecanoyl-CoA  (intracellular)
   Genes: Nhal_2077 or Nhal_2479 or MetaCyc_GHH2_2536_MONOMER

13. (S)-3-hydroxydodecanoyl-CoA:NAD+ oxidoreductase, EC 1.1.1.211, 1.1.1.35
   H(+) + NADH(2-) + 3-oxolauroyl-CoA ⇌ (S)-3-hydroxylauroyl-CoA + NAD(+)  (intracellular)
   Genes: Nhal_2077 or Nhal_2479

14. (S)-3-Hydroxydodecanoyl-CoA hydro-lyase, EC 4.2.1.17, 4.2.1.74
   H2O + trans-dodec-2-enoyl-CoA(4-) ⇌ (S)-3-hydroxylauroyl-CoA  (intracellular)
   Genes: Nhal_2077 or Nhal_2479

15. (S)-3-Hydroxytetradecanoyl-CoA:NAD+ oxidoreductase, EC 1.1.1.211, 1.1.1.35
   H(+) + NADH(2-) + 3-oxotetradecanoyl-CoA ⇌ (S)-3-hydroxytetradecanoyl-CoA + NAD(+)  (intracellular)
   Genes: Nhal_2077 or Nhal_2479

16. (S)-3-Hydroxytetradecanoyl-CoA hydro-lyase, EC 4.2.1.17, 4.2.1.74
   H2O + trans-tetradec-2-enoyl-CoA ⇌ (S)-3-hydroxytetradecanoyl-CoA  (intracellular)
   Genes: Nhal_2077 or Nhal_2479

17. Aldehyde:NAD+ oxidoreductase, EC 1.2.1.3, 1.2.1.5
   H2O + aldehyde + NAD(+) ⇌ 2 H(+) + NADH(2-) + fatty acid anion  (intracellular)
   Genes: Nhal_1431 or Nhal_1912 or Nhal_3492 or MetaCyc_GHH2_236_MONOMER or MetaCyc_GHH2_1455_MONOMER or MetaCyc_GHH2_1787_MONOMER or MetaCyc_GHH2_1939_MONOMER

18. Decanoyl-CoA:(acceptor) 2,3-oxidoreductase, EC 1.3.3.6, 1.3.8.7, 1.3.8.8, 1.3.99.-, 1.3.99.13, 1.3.99.3
   H(+) + FADH2 + trans-dec-2-enoyl-CoA ⇌ H(+) + decanoyl-CoA + FAD  (intracellular)
   Genes: Nhal_2075

19. Decanoyl-CoA:acetyl-CoA C-acyltransferase, EC 2.3.1.155, 2.3.1.16, 2.3.1.9
   CoA + 3-oxolauroyl-CoA ⇌ acetyl-CoA(4-) + decanoyl-CoA  (intracellular)
   Genes: Nhal_2076

20. butanoyl-CoA:acetyl-CoA C-butanoyltransferase, EC 2.3.1.155, 2.3.1.16, 2.3.1.9
   CoA + 3-oxohexanoyl-CoA ⇌ acetyl-CoA(4-) + butanoyl-CoA  (intracellular)
   Genes: Nhal_2480 or Nhal_2498 or Nhal_2076

21. Hexanoyl-CoA:acetyl-CoA C-acyltransferase, EC 2.3.1.155, 2.3.1.16, 2.3.1.9
   CoA + 3-oxooctanoyl-CoA ⇌ acetyl-CoA(4-) + hexanoyl-CoA  (intracellular)
   Genes: Nhal_2076

22. Octanoyl-CoA:acetyl-CoA C-acyltransferase, EC 2.3.1.155, 2.3.1.16, 2.3.1.9
   CoA + 3-oxodecanoyl-CoA ⇌ acetyl-CoA(4-) + octanoyl-CoA(4-)  (intracellular)
   Genes: Nhal_2076

23. Lauroyl-CoA:acetyl-CoA C-acyltransferase, EC 2.3.1.155, 2.3.1.16, 2.3.1.9
   CoA + 3-oxotetradecanoyl-CoA ⇌ acetyl-CoA(4-) + lauroyl-CoA(4-)  (intracellular)
   Genes: Nhal_2076

24. myristoyl-CoA:acetylCoA C-myristoyltransferase, EC 2.3.1.155, 2.3.1.16, 2.3.1.9
   CoA + 3-oxopalmitoyl-CoA(4-) ⇌ acetyl-CoA(4-) + myristoyl-CoA(4-)  (intracellular)
   Genes: Nhal_2076

25. Acetyl-CoA:acetyl-CoA C-acetyltransferase, EC 2.3.1.16, 2.3.1.9
   CoA + acetoacetyl-CoA(4-) ⇌ 2 acetyl-CoA(4-)  (intracellular)
   Genes: Nhal_2480 or Nhal_2498

26. Tetradecanoyl-CoA:(acceptor) 2,3-oxidoreductase, EC 1.3.3.6, 1.3.8.7, 1.3.8.8, 1.3.8.9, 1.3.99.-, 1.3.99.13, 1.3.99.3
   H(+) + myristoyl-CoA(4-) + FAD ⇌ H(+) + FADH2 + trans-tetradec-2-enoyl-CoA  (intracellular)
   Genes: Nhal_2075

27. Lauroyl-CoA:(acceptor) 2,3-oxidoreductase, EC 1.3.3.6, 1.3.8.7, 1.3.8.8, 1.3.99.-, 1.3.99.13, 1.3.99.3
   H(+) + lauroyl-CoA(4-) + FAD ⇌ H(+) + FADH2 + trans-dodec-2-enoyl-CoA(4-)  (intracellular)
   Genes: Nhal_2075

28. Octanoyl-CoA:oxygen 2-oxidoreductase, EC 1.3.3.6, 1.3.8.7, 1.3.8.8, 1.3.99.-, 1.3.99.13, 1.3.99.3
   H(+) + octanoyl-CoA(4-) + FAD ⇌ H(+) + FADH2 + trans-oct-2-enoyl-CoA  (intracellular)
   Genes: Nhal_2075

29. Hexanoyl-CoA:(acceptor) 2,3-oxidoreductase, EC 1.3.3.6, 1.3.8.1, 1.3.8.7, 1.3.8.8, 1.3.99.-, 1.3.99.13, 1.3.99.2, 1.3.99.3
   H(+) + FADH2 + trans-hex-2-enoyl-CoA ⇌ H(+) + hexanoyl-CoA + FAD  (intracellular)
   Genes: Nhal_2075

30. Butanoyl-CoA:oxygen 2-oxidoreductase, EC 1.3.3.6, 1.3.8.1, 1.3.8.7, 1.3.99.-, 1.3.99.2, 1.3.99.3
   H(+) + crotonoyl-CoA(4-) + FADH2 ⇌ H(+) + butanoyl-CoA + FAD  (intracellular)
   Genes: Nhal_2075

31. Long-chain-fatty-acid:[acyl-carrier-protein] ligase (AMP-forming), EC 6.2.1.20
   ATP + oleate + holo-[acyl-carrier protein] ⇌ diphosphate(3-) + AMP + acyl-[acyl-carrier protein]  (intracellular)
   Genes: Nhal_2321

32. Palmitate:CoA ligase (AMP-forming), EC 6.2.1.12, 6.2.1.3
   diphosphate(3-) + AMP + palmitoyl-CoA ⇌ palmitate + CoA + ATP  (intracellular)
   Genes: Nhal_2478 or Nhal_3081

33. cis,cis-3,6-Dodecadienoyl-CoA delta3-cis-delta2-trans-isomerase, EC 5.3.3.8
   trans,cis-Lauro-2,6-dienoyl-CoA ⇌ cis,cis-3,6-Dodecadienoyl-CoA  (intracellular)
   Genes: Nhal_2077 or Nhal_2479